A KEGG organism pathway
Organism: Commensalibacter melissae AMU001 (Prokaryotes > Bacteria > Alphaproteobacteria > Commensalibacter)
Genes are placed on KEGG's reference pathway by orthology. The organism may not use every step.

[Reactions]
Squalene <=> Diploptene (R07322, EC 5.4.99.17). Catalysed by squalene-hopene/tetraprenyl-beta-curcumene cyclase: shc (D9V35_08220).
Squalene => Diplopterol. Squalene + H2O <=> Diplopterol (R07323, EC 4.2.1.129). Catalysed by squalene-hopene/tetraprenyl-beta-curcumene cyclase: shc.

Name of this pathway: Sesquiterpenoid and triterpenoid biosynthesis - Commensalibacter melissae AMU001
KEGG pathway coq00909
Class: Metabolism > Metabolism of terpenoids and polyketides
